Biotin metabolism in Shewanella baltica BA175
Subsystem of Path2Models BMID000000142192, a genome-scale metabolic model of Shewanella baltica BA175. It holds 15 reactions and 17 genes.
The model assigns no subsystems; reactions are grouped by the KEGG pathway of their KEGG reaction, so a group may be only a fragment of its pathway. Arrows are two-way because the pipeline did not curate directions.

reaction | equation | compartment | EC | gene rule | PMID
Biotinyl-5'-AMP:apo-[carboxylase] ligase (AMP-forming) | H(+) + AMP + Holo-[carboxylase] <-> biotinyl-5'-AMP + Apo-[carboxylase] | intracellular | 6.3.4.10, 6.3.4.11, 6.3.4.15, 6.3.4.9 | Sbal175_0223 | -
biotin:CoA ligase (AMP-forming) | H(+) + ATP + biotin <-> diphosphate(3-) + biotinyl-5'-AMP | intracellular | 6.2.1.11, 6.3.4.10, 6.3.4.11, 6.3.4.15, 6.3.4.9 | Sbal175_0223 | -
7,8-Diaminononanoate:carbon-dioxide cyclo-ligase | 3 H(+) + dethiobiotin(1-) + ADP + phosphate <-> 7,8-diaminononanoate cation + CO(2) + ATP | intracellular | 6.3.3.3 | Sbal175_2583 | -
6-Carboxyhexanoyl-CoA:L-alanine C-carboxyhexanoyltransferase (decarboxylating) | H(+) + L-alanine zwitterion + pimeloyl-CoA(5-) <-> 8-amino-7-oxononanoic acid zwitterion + CoA + CO(2) | intracellular | 2.3.1.47 | Sbal175_2585 | -
S-Adenosyl-L-methionine:8-amino-7-oxononanoate aminotransferase | 8-amino-7-oxononanoic acid zwitterion + S-adenosyl-L-methionine <-> 7,8-diaminononanoate cation + S-adenosyl-4-methylthio-2-oxobutanoate | intracellular | 2.6.1.62 | Sbal175_2587 | -
RXN-11484.c | 8-amino-7-oxononanoic acid zwitterion + CO(2) + holo-[acyl-carrier protein] <-> Pimelyl-[acyl-carrier protein] + L-alanine zwitterion | intracellular | 2.3.1.47 | Sbal175_2585 | -
pimelyl-[acyl-carrier protein] methyl ester hydrolase | Pimelyl-[acyl-carrier protein] + methanol <-> Pimelyl-[acyl-carrier protein] methyl ester + H2O | intracellular | 3.1.1.85 | Sbal175_4107 | -
glutaryl-[acp]-methyl-ester:malonyl-[acyl-carrier protein] C-acyltransferase (decarboxylating) | CO(2) + holo-[acyl-carrier protein] + 3-Ketopimeloyl-[acp] methyl ester <-> carboxyacetyl-[acyl-carrier protein] + Glutaryl-[acp] methyl ester | intracellular | 2.3.1.179, 2.3.1.41 | Sbal175_1607 or Sbal175_3915 or Sbal175_2619 or Sbal175_3918 | -
S-adenosyl-L-methionine:malonyl-CoA O-methyltransferase | H(+) + S-adenosyl-L-homocysteine + Malonyl-[acp] methyl ester <-> S-adenosyl-L-methionine + carboxyacetyl-[acyl-carrier protein] | intracellular | 2.1.1.197 | Sbal175_2584 | -
dethiobiotin:sulfur sulfurtransferase | 2 H(+) + dethiobiotin(1-) + 2 S-adenosyl-L-methionine + 2 e(-) + a sulfur acceptor <-> biotin + 2 5'-deoxyadenosine + 2 L-methionine zwitterion | intracellular | 2.8.1.6 | Sbal175_2586 | -
malonyl-[acyl-carrier protein]-methyl-ester:malonyl-[acyl-carrier protein] C-acyltransferase | CO(2) + holo-[acyl-carrier protein] + 3-Ketoglutaryl-[acp] methyl ester <-> carboxyacetyl-[acyl-carrier protein] + Malonyl-[acp] methyl ester | intracellular | 2.3.1.179, 2.3.1.41 | Sbal175_1607 or Sbal175_3915 or Sbal175_2619 or Sbal175_3918 | -
3-hydroxyglutaryl-[acp]-methyl-ester:NADP+ oxidoreductase | H(+) + NADPH + 3-Ketoglutaryl-[acp] methyl ester <-> NADP(+) + 3-Hydroxyglutaryl-[acp] methyl ester | intracellular | 1.1.1.100 | Sbal175_1387 or Sbal175_2621 or Sbal175_2830 or Sbal175_3917 or Sbal175_4181 | -
3-hydroxyglutaryl-[acp]-methyl-ester hydro-lyase | H2O + Enoylglutaryl-[acp] methyl ester <-> 3-Hydroxyglutaryl-[acp] methyl ester | intracellular | 4.2.1.59 | Sbal175_2872 | -
3-hydroxypimeloyl-[acp]-methyl-ester:NADP+ oxidoreductase | H(+) + NADPH + 3-Ketopimeloyl-[acp] methyl ester <-> NADP(+) + 3-Hydroxypimeloyl-[acp] methyl ester | intracellular | 1.1.1.100 | Sbal175_1387 or Sbal175_2621 or Sbal175_2830 or Sbal175_3917 or Sbal175_4181 | -
3-hydroxypimeloyl-[acp]-methyl-ester hydro-lyase | H2O + Enoylpimeloyl-[acp] methyl ester <-> 3-Hydroxypimeloyl-[acp] methyl ester | intracellular | 4.2.1.59 | Sbal175_2872 | -